Cardiolipin Biosynthesis CL(18:0/16:0/22:5(7Z,10Z,13Z,16Z,19Z)/16:1(9Z)) (SMP0212166)

Organism: Homo sapiens
Category: Metabolite Pathway / Metabolic

Description:
Cardiolipin (CL) is an important component of the inner mitochondrial membrane where it constitutes about 20% of the total lipid composition. It is essential for the optimal function of numerous enzymes that are involved in mitochondrial energy metabolism (Wikipedia). Cardiolipin biosynthesis occurs mainly in the mitochondria, but there also exists an alternative synthesis route for CDP-diacylglycerol that takes place in the endoplasmic reticulum. This second route may supplement this pathway. All membrane-localized enzymes are coloured dark green in the image. First, dihydroxyacetone phosphate (or glycerone phosphate) from glycolysis is used by the cytosolic enzyme glycerol-3-phosphate dehydrogenase [NAD(+)] to synthesize sn-glycerol 3-phosphate. Second, the mitochondrial outer membrane enzyme glycerol-3-phosphate acyltransferase esterifies an acyl-group to the sn-1 position of sn-glycerol 3-phosphate to form 1-acyl-sn-glycerol 3-phosphate (lysophosphatidic acid or LPA). Third, the enzyme 1-acyl-sn-glycerol-3-phosphate acyltransferase converts LPA into phosphatidic acid (PA or 1,2-diacyl-sn-glycerol 3-phosphate) by esterifying an acyl-group to the sn-2 position of the glycerol backbone. PA is then transferred to the inner mitochondrial membrane to continue cardiolipin synthesis. Fourth, magnesium-dependent phosphatidate cytidylyltransferase catalyzes the conversion of PA into CDP-diacylglycerol. Fifth, CDP-diacylglycerol--glycerol-3-phosphate 3-phosphatidyltransferase synthesizes phosphatidylglycerophosphate (PGP). Sixth, phosphatidylglycerophosphatase and protein-tyrosine phosphatase dephosphorylates PGP to form phosphatidylglycerol (PG). Last, cardiolipin synthase catalyzes the synthesis of cardiolipin by transferring a phosphatidyl group from a second CDP-diacylglycerol to PG. It requires a divalent metal cation cofactor.

Reactions among these elements:
1. Cytidine triphosphate + PA(18:0/16:0) => Pyrophosphate + CDP-DG(18:0/16:0); catalyst: Phosphatidate cytidylyltransferase 2 (CDS2)
2. Dihydroxyacetone phosphate + NADH => Glycerol 3-phosphate + NAD; catalyst: Glycerol-3-phosphate dehydrogenase [NAD(+)], cytoplasmic (GPD1)
3. CDP-DG(18:0/16:0) + Glycerol 3-phosphate => PGP(18:0/16:0) + Cytidine monophosphate; catalyst: CDP-diacylglycerol--glycerol-3-phosphate 3-phosphatidyltransferase, mitochondrial (PGS1)

Proteins:
Glycerol-3-phosphate dehydrogenase [NAD(+)], cytoplasmic (GPD1, P21695); 1-Acyl-sn-glycerol-3-phosphate acyltransferase epsilon (AGPAT5, Q9NUQ2); Phosphatidate cytidylyltransferase 2 (CDS2, O95674); CDP-diacylglycerol--glycerol-3-phosphate 3-phosphatidyltransferase, mitochondrial (PGS1, Q32NB8); Phosphatidylglycerophosphatase and protein-tyrosine phosphatase 1 (PTPMT1, Q8WUK0); Cardiolipin synthase (CRLS1, Q9UJA2); Glycerol-3-phosphate acyltransferase

Genes in the diagram:
GPAM

Metabolites:
CDP-DG(18:0/16:0); CDP-DG(22:5(7Z,10Z,13Z,16Z,19Z)/16:1(9Z)); Coenzyme A; Cytidine monophosphate; Cytidine triphosphate; Dihydroxyacetone phosphate; Glycerol 3-phosphate; Heptadecanoyl-CoA; Hydrogen Ion; LysoPA(18:0/0:0); NAD; NADH; PA(18:0/16:0); PG(16:0/16:0); PGP(18:0/16:0); Phosphate; Pyrophosphate; Water

References:
PMID 16678169, PMID 21173190, PMID 22409430, PMID 16460752, PMID 24549054, PMID 7772607, PMID 14702039, PMID 17974005